Nucleotide salvage pathway in Staphylococcus aureus M1322
Subsystem of AGORA2 Staphylococcus aureus M1322, a genome-scale metabolic model of Staphylococcus aureus M1322, version 2.01. It holds 4 reactions and 4 genes.

1. Adenine Phosphoribosyltransferase, EC 2.4.2.7, 2.4.2.8
   Adenine + 5-Phospho-alpha-D-ribose 1-diphosphate => AMP + Diphosphate  (cytosol)
   Genes: U7U_RS07670

2. Guanine Phosphoribosyltransferase, EC 2.4.2.22, 2.4.2.7, 2.4.2.8
   Guanine + 5-Phospho-alpha-D-ribose 1-diphosphate => GMP + Diphosphate  (cytosol)
   Genes: U7U_RS15400

3. Hypoxanthine Phosphoribosyltransferase (Hypoxanthine), EC 2.4.2.8
   Hypoxanthine + 5-Phospho-alpha-D-ribose 1-diphosphate => IMP + Diphosphate  (cytosol)
   Genes: U7U_RS15400

4. uracil phosphoribosyltransferase, EC 2.4.2.9
   5-Phospho-alpha-D-ribose 1-diphosphate + uracil => Diphosphate + UMP  (cytosol)
   Genes: U7U_RS05520 and (U7U_RS10105 or U7U_RS05520)

Genes: U7U_RS07670, U7U_RS15400, U7U_RS05520, U7U_RS10105